One subsystem of blankName (kaist-sbml/BtaSBML2964), a genome-scale metabolic model of Homo sapiens: 6 reactions and 12 genes.

1. FAD nucleotidohydrolase, EC 3.6.1.9, 3.6.1.18
   FAD + H2O -> AMP + FMN + 2 H+  (cytosol)
   Genes: ENPP3 or ENPP1
   Evidence: PMID 11579996, 11946484, 1315502, 5636362, 8881717, 9211338

2. riboflavin-5-phosphate phosphohydrolase, EC 3.1.3.2
   FMN + H2O -> Pi + riboflavin  (cytosol)
   Genes: ACP3 or ACP5 or ACP4 or ACP1 [LOC101903026] or PXYLP1 or ACP6 or ACP7
   Evidence: PMID 12623014, 14630025

3. ATP:riboflavin 5'-phosphotransferase, EC 2.7.1.26
   ATP + riboflavin -> ADP + FMN + H+  (cytosol)
   Genes: RFK
   Evidence: PMID 12623014, 14630025

4. ATP:FMN adenylyltransferase, EC 2.7.7.2
   ATP + FMN + H+ -> FAD + PPi  (cytosol)
   Genes: FLAD1
   Evidence: PMID 16643857, 2157358, 6298797

5. FADH2:NAD+ oxidoreductase, EC 1.5.1.38
   FAD + H+ + NADH -> FADH2 + NAD+  (cytosol)
   Evidence: PMID 10620517

6. FADH2:NADP+ oxidoreductase, EC 1.5.1.30
   FAD + H+ + NADPH -> FADH2 + NADP+  (cytosol)
   Genes: BLVRB
   Evidence: PMID 10620517

Genes: RFK, ACP3, ACP5, ACP4, ACP1, PXYLP1, ACP6, ACP7, FLAD1, ENPP3, ENPP1, BLVRB

Subsystem: Riboflavin metabolism